226185.9 (emmamglass/PATHGENN): Inositol phosphate metabolism
Organism: Enterococcus faecalis V583
3 reactions and 4 genes.
The model file names no subsystems; reactions are grouped by the subsystem or pathway that their identifiers have in BiGG, VMH, KEGG or MetaCyc, so a group may be only a fragment of its pathway.
Identifiers like efa:EF2461 are KEGG genes, often of other species, which seem to stand in for this genome's matching genes.

1. 1D-myo-Inositol 1-phosphate phosphohydrolase (rxn30897_c), EC 3.1.3.25
   Inositol 1-phosphate + H2O -> L-Inositol + Phosphate  (cytosol)
   Genes: efa:EF2461 or eat:EAT1b_2794

2. 1D-myo-Inositol 4-phosphate phosphohydrolase (rxn28169_c), EC 3.1.3.25
   Inositol 4-phosphate + H2O -> Phosphate + L-Inositol  (cytosol)
   Genes: efa:EF2461 or eat:EAT1b_2794

3. scyllo-inositol:NADP+ oxidoreductase (rxn16801_c), EC 1.1.1.-, 1.1.1.371
   scyllo-Inositol + NADP <-> 2-Inosose + NADPH + H+  (cytosol)
   Genes: dai:Desaci_1148 or liv:LIV_1702